One subsystem of Bacteroides_fragilis_YCH46_SEED_model (yw595/SEED), a genome-scale metabolic model of Bacteroides fragilis YCH46: 3 reactions and 4 genes.

- Tetrahydrofolate + S-Aminomethyldihydrolipoylprotein => NH3 + 5-10-Methylenetetrahydrofolate + Dihydrolipolprotein in the cytosol. S-aminomethyldihydrolipoylprotein:(6S)-tetrahydrofolate (EC 2.1.2.10), encoded by peg.1880 and peg.4352.
- NAD + Dihydrolipolprotein <=> NADH + H+ + Lipoylprotein in the cytosol. dihydrolipoylprotein:NAD+ oxidoreductase (EC 1.8.1.4), encoded by (peg.1585 and peg.4352) or (peg.4352) or (peg.952).
- Glycine + H+ + Lipoylprotein => CO2 + S-Aminomethyldihydrolipoylprotein in the cytosol. glycine:lipoylprotein oxidoreductase (decarboxylating and (EC 1.4.4.2), encoded by peg.1585.

Genes: peg.1880, peg.4352, peg.1585, peg.952

Subsystem: Glycine cleavage system